Inositol phosphate metabolism in Escherichia coli DEC5A
Subsystem of AGORA2 Escherichia coli DEC5A, a genome-scale metabolic model of Escherichia coli DEC5A, version 2.01. It holds 11 reactions and 10 genes.

reaction | equation | compartment | EC | gene rule | PMID
1-Phosphatidyl-1D-Myo-Inositol-3, 4-Bisphosphate 4-Phosphohydrolase | H2O + 1-phosphatidyl-1D-myo-inositol 3,4-bisphosphate(5-) → 1-phosphatidyl-1D-myo-inositol 3-phosphate(3-) + phosphate | cytosol | 3.1.3.66 | ECDEC5A_RS01695 | -
Inositol-1, 4, 5-Trisphosphate 3-Kinase | ATP + 1D-myo-inositol 1,4,5-trisphosphate(6-) → ADP + H+ + 1D-myo-inositol 1,3,4,5-tetrakisphosphate(8-) | cytosol | - | ECDEC5A_RS19290 or WP_000570541.1 | -
Inositol-1, 3, 4, 5-Trisphosphate 5-Phosphatase | H2O + 1D-myo-inositol 1,3,4,5-tetrakisphosphate(8-) → 1D-myo-inositol 1,3,4-trisphosphate(6-) + phosphate | cytosol | - | WP_000589487.1 | -
Inositol-1, 4, 5-Trisphosphate 5-Phosphatase | H2O + 1D-myo-inositol 1,4,5-trisphosphate(6-) → (1R,2R,3R,4R,5R,6S)-2,3,5,6-tetrahydroxy-4-(phosphonatooxy)cyclohexyl phosphate + phosphate | cytosol | - | WP_000589487.1 | -
Myo-Inositol 1-Phosphatase | H2O + 1D-myo-inositol 1-phosphate(2-) → myo-inositol + phosphate | cytosol | 3.1.3.25 | ECDEC5A_RS10220 | -
Inositol-3, 4-Bisphosphate 4-Phosphatase | H2O + 1D-myo-Inositol 3,4-bisphosphate → 1D-myo-inositol 3-phosphate(2-) + phosphate | cytosol | 3.1.3.66 | ECDEC5A_RS01695 | -
Myo-Inositol 3-Phosphatase | H2O + 1D-myo-inositol 3-phosphate(2-) → myo-inositol + phosphate | cytosol | 3.1.3.25 | ECDEC5A_RS10220 | -
Myo-Inositol 4-Phosphatase | H2O + 1D-myo-inositol 4-phosphate(2-) → myo-inositol + phosphate | cytosol | 3.1.3.25 | ECDEC5A_RS10220 | -
myo-Inositol-hexakisphosphate 6-phosphohydrolase | H2O + myo-inositol hexakisphosphate(12-) ⇌ myo-inositol 1,3,4,5,6-pentakisphosphate(10-) + phosphate | cytosol | - | WP_001132955.1 or ECDEC5A_RS00845 | -
Phosphatidylinositol-3,4,5-trisphosphate 3-phosphohydrolase | H2O + 1-phosphatidyl-1D-myo-inositol 3,4,5-trisphosphate(7-) ⇌ phosphatidylinositol 4,5-bisphosphate + phosphate | cytosol | - | WP_000491488.1 | -
ATP:1-phosphatidyl-1D-myo-inositol-4-phosphate 5-phosphotransferase | ATP + 1-phosphatidyl-1D-myo-inositol 4-phosphate(3-) ⇌ ADP + H+ + phosphatidylinositol 4,5-bisphosphate | cytosol | - | WP_000193393.1 or WP_000818618.1 | -